1263757.3 (emmamglass/Bacterial_Pathogens_GENRE_Database): Riboflavin metabolism
Organism: Mycoplasmoides pneumoniae 54524
4 reactions and 5 genes.
The model file names no subsystems; reactions are grouped by the subsystem or pathway that their identifiers have in BiGG, VMH, KEGG or MetaCyc, so a group may be only a fragment of its pathway.
The model names genes by KEGG entries, such as sje:AAV35_001515. These are probably homologs, not this organism's own genes.

1. 5-amino-6-(5-phosphoribitylamino)uracil phosphatase, EC 3.1.3.-, 3.1.3.104
   5-Amino-6--5-phosphoribitylaminouracil + H2O -> 4--1-D-Ribitylamino-5-aminouracil + Phosphate  (cytosol)
   Genes: sje:AAV35_001515 or tap:GZ22_01095 or mgly:NCTC10194_00455 or clt:CM240_0372

2. ATP:riboflavin 5'-phosphotransferase, EC 2.7.1.26
   Riboflavin + ATP <-> FMN + ADP  (cytosol)
   Genes: mpn:MPN158

3. ATP:FMN adenylyltransferase, EC 2.7.7.2
   ATP + FMN -> FAD + PPi  (cytosol)
   Genes: mpn:MPN158

4. FAD nucleotidohydrolase, EC 3.6.1.18, 3.6.1.9
   FAD + H2O -> FMN + AMP + 2 H+  (cytosol)

Genes: sje:AAV35_001515, tap:GZ22_01095, mgly:NCTC10194_00455, clt:CM240_0372, mpn:MPN158